Reactions with no subsystem in an organism or community that the file does not name (part 1 of 2)
Subsystem of genome2 (anttonalberdi/metadeep), a genome-scale metabolic model of an organism or community that the file does not name. It holds 314 reactions and 238 genes.

1. 4-hydroxy-4-methyl-2-oxoglutarate aldolase (RXN-12074)
   (R)-4-hydroxy-4-methyl-2-oxoglutarate <=> 2 pyruvate  (cytosol)
   Genes: NODE_54_length_149201_cov_45.837227_3

2. L-4-hydroxy-2-oxoglutarate aldolase (RXN-13990)
   (4S)-4-hydroxy-2-oxoglutarate <=> glyoxylate + pyruvate  (cytosol)
   Genes: NODE_169_length_88322_cov_50.502407_77

3. pyruvate-flavodoxin oxidoreductase (PYFLAVOXRE-RXN)
   pyruvate + CoA + an oxidized flavodoxin + H+ <=> acetyl-CoA + CO2 + a reduced flavodoxin  (cytosol)
   Genes: NODE_92_length_115583_cov_42.311647_43

4. glutaconate CoA-transferase (GLUTACONATE-COA-TRANSFERASE-RXN)
   acetyl-CoA + (E)-glutaconate <=> acetate + (E)-glutaconyl-CoA  (cytosol)
   Genes: (NODE_46_length_160920_cov_43.509924_72) or (NODE_46_length_160920_cov_43.509924_73)

5. Acetyl-CoA:citrate CoA-transferase (2.8.3.10-RXN)
   acetyl-CoA + citrate <=> acetate + (3S)-citryl-CoA  (cytosol)
   Genes: NODE_46_length_160920_cov_43.509924_134

6. RXN-22319
   acetic acid <=> acetate + H+  (cytosol)

7. phosphinothricin N-acetyltransferase (RXN-9382)
   L-phosphinothricin + acetyl-CoA => H+ + CoA + N-acetylphosphinothricin  (cytosol)
   Genes: NODE_356_length_60079_cov_43.987622_35

8. RXN-20154
   acetyl-CoA + a [protein]-L-cysteine <=> a [protein] S-acetyl-L-cysteine + CoA  (cytosol)

9. RXN-20155
   a [protein] S-acetyl-L-cysteine + acetyl-CoA <=> acetoacetyl-CoA + a [protein]-L-cysteine  (cytosol)

10. O4-methylthymine-DNA methyltransferase (RXN-17824)
   an O4-methylthymine in DNA + a [protein]-L-cysteine <=> a thymine in DNA + a [protein]-S-methyl-L-cysteine  (cytosol)
   Genes: NODE_196_length_83039_cov_48.664622_32

11. O6-alkylguanine-DNA-alkyltransferase (2.1.1.63-RXN)
   an O6-methylguanine in DNA + a [protein]-L-cysteine => a guanine in DNA + a [protein]-S-methyl-L-cysteine  (cytosol)
   Genes: NODE_196_length_83039_cov_48.664622_32

12. protein deglycase (RXN-17634)
   an S-(1-hydroxy-2-oxopropyl)-[protein]-L-cysteine + H2O <=> a [protein]-L-cysteine + (R)-lactate + H+  (cytosol)
   Genes: NODE_46_length_160920_cov_43.509924_84

13. protein deglycase (RXN-17630)
   an Nω-(1-hydroxy-2-oxopropyl)-[protein]-L-arginine + H2O <=> a [protein]-L-arginine + (R)-lactate + H+  (cytosol)
   Genes: NODE_46_length_160920_cov_43.509924_84

14. RXN-22604
   (R)-lactate + H+ <=> (R)-lactic acid  (cytosol)

15. RXN-17629
   methylglyoxal + a [protein]-L-arginine => an Nω-(1-hydroxy-2-oxopropyl)-[protein]-L-arginine  (cytosol)

16. RXN-17635
   an Nω-(1-hydroxy-2-oxopropyl)-[protein]-L-arginine => a [protein]-L-lysine-N-2-(4,5-dihydro-4-methyl-1H-imidazol-4,5-diol) + H+  (cytosol)

17. RXN-17636
   a [protein]-L-lysine-N-2-(4,5-dihydro-4-methyl-1H-imidazol-4,5-diol) => a [protein]-L-lysine-N-2-(4,5-dihydro-4-methyl-1H-imidazol-5-one) + H2O  (cytosol)

18. RXN8J2-140
   a [protein]-L-arginine + ATP => a [protein]-Nω-phospho-L-arginine + ADP + H+  (cytosol)
   Genes: NODE_91_length_116321_cov_56.815148_72

19. RXN-17633
   methylglyoxal + a [protein]-L-cysteine => an S-(1-hydroxy-2-oxopropyl)-[protein]-L-cysteine  (cytosol)

20. spermidine N8-acetyltransferase (RXN0-7165)
   acetyl-CoA + spermidine <=> N8-acetylspermidine + H+ + CoA  (cytosol)
   Genes: NODE_685_length_40192_cov_55.029549_29

21. diamine N-acetyltransferase (DIAMACTRANS-RXN)
   acetyl-CoA + an aliphatic α,ω-diamine => N-acetyl-diamine + CoA + H+  (cytosol)
   Genes: NODE_685_length_40192_cov_55.029549_29

22. propane-1,3-diamine N-acetyltransferase (RXN-19536)
   acetyl-CoA + propane-1,3-diamine => N-(3-aminopropyl)acetamide + CoA + H+  (cytosol)
   Genes: NODE_685_length_40192_cov_55.029549_29

23. ribosomal-protein-S18-alanine N-acetyltransferase (2.3.1.128-RXN)
   acetyl-CoA + an N-terminal L-alanyl-[S18 protein of 30S ribosome] => an N-terminal N-acetyl-L-alanyl-[S18 protein of 30S ribosome] + CoA + H+  (cytosol)
   Genes: (NODE_271_length_69545_cov_38.920996_5) or (NODE_955_length_32967_cov_42.569731_28)

24. ribosomal-protein-S5-alanine N-acetyltransferase (RXN-18434)
   an N-terminal L-alanyl-[S5 protein of 30S ribosome] + acetyl-CoA => an N-terminal N-acetyl-L-alanyl-[S5 protein of 30S ribosome] + CoA + H+  (cytosol)
   Genes: (NODE_271_length_69545_cov_38.920996_5) or (NODE_955_length_32967_cov_42.569731_28)

25. flavodoxin-NADP+ reductase (FLAVONADPREDUCT-RXN)
   a reduced flavodoxin + NADP+ <=> an oxidized flavodoxin + NADPH + H+  (cytosol)
   Genes: NODE_68_length_134166_cov_40.564033_110

26. pyruvate formate lyase activating enzyme (TDCEACT-RXN)
   S-adenosyl-L-methionine + a [formate C acetyltransferase]-glycine + a reduced flavodoxin => a [formate C acetyltransferase]-glycin -2-yl radical + 5'-deoxyadenosine + L-methionine + a flavodoxin semiquinone + H+  (cytosol)
   Genes: (NODE_71_length_132419_cov_44.199775_32) or (NODE_93_length_115124_cov_39.524972_74) or (NODE_242_length_74186_cov_48.684734_10)

27. RXN0-7187
   L-methionine + hydrogen peroxide => L-methionine-(S)-S-oxide + H2O  (cytosol)

28. RXN0-7188
   L-methionine + hydrogen peroxide => L-methionine-(R)-S-oxide + H2O  (cytosol)

29. L-methionine S-oxide reductase (H2O2) (RXN0-6721)
   L-methionine + hydrogen peroxide => L-methionine S-oxide + H2O  (cytosol)

30. 16S rRNA m4C1402 methyltransferase (RXN-11638)
   S-adenosyl-L-methionine + a cytidine1402 in 16S rRNA => S-adenosyl-L-homocysteine + an N4-methylcytidine1402 in 16S rRNA + H+  (cytosol)
   Genes: NODE_409_length_54820_cov_40.098366_11

31. oligoribonuclease (3.1.13.3-RXN)
   a double-stranded oligonucleotide + H2O => a nucleoside 5'-monophosphate  (cytosol)
   Genes: NODE_54_length_149201_cov_45.837227_15

32. 3',5'-nucleoside bisphosphate phosphatase (RXN-16009)
   a nucleoside 3',5'-bisphosphate + H2O <=> a nucleoside 5'-monophosphate + phosphate  (cytosol)
   Genes: NODE_92_length_115583_cov_42.311647_41

33. tRNA pseudouridine55 synthase (RXN-11839)
   a uridine55 in tRNA => a pseudouridine55 in tRNA  (cytosol)
   Genes: NODE_54_length_149201_cov_45.837227_14

34. 23S rRNA m3Ψ1915 methyltransferase (RXN-11592)
   S-adenosyl-L-methionine + a pseudouridine1915 in 23S rRNA => S-adenosyl-L-homocysteine + an N3-methylpseudouridine1915 in 23S rRNA + H+  (cytosol)
   Genes: NODE_196_length_83039_cov_48.664622_52

35. RXN-22711
   chorismate + ammonia + H+ => (2S)-2-amino-4-deoxy-chorismate + H2O  (cytosol)

36. RXN-22729
   (2S)-2-amino-4-deoxy-chorismate => anthranilate + pyruvate + H+  (cytosol)

37. 3-isopropylmalate dehydrogenase (RXN-13158)
   (2R,3S)-3-isopropylmalate + NAD+ => 4-methyl-2-oxopentanoate + CO2 + NADH  (cytosol)
   Genes: (NODE_71_length_132419_cov_44.199775_30) or (NODE_92_length_115583_cov_42.311647_59)

38. roseoflavin kinase (RXN-18510)
   roseoflavin + ATP => roseoflavin 5'-phosphate + ADP + H+  (cytosol)
   Genes: NODE_54_length_149201_cov_45.837227_13

39. RXN-18511
   roseoflavin 5'-phosphate + ATP + H+ => roseoflavin adenine dinucleotide + diphosphate  (cytosol)
   Genes: NODE_54_length_149201_cov_45.837227_13

40. type II restriction enzyme (3.1.21.5-RXN)
   a double stranded DNA + H2O => a double stranded DNA with 5'-terminal phosphate  (cytosol)
   Genes: NODE_196_length_83039_cov_48.664622_5

41. RXN-18210
   3-ethylmalate + NAD+ <=> 3-ethyl-2-oxosuccinate + NADH + H+  (cytosol)

42. RXN-18211
   3-ethyl-2-oxosuccinate + H+ => 2-oxovalerate + CO2  (cytosol)

43. 4-phospho-D-erythronate 3-dehydrogenase (RXN-18601)
   4-phospho-D-erythronate + NAD+ => glycerone phosphate + CO2 + NADH  (cytosol)
   Genes: NODE_54_length_149201_cov_45.837227_123

44. RXN0-5257
   glycerone phosphate + 2 H+ + 2 e- => sn-glycerol 3-phosphate  (cytosol)

45. sn-glycerol 3-phosphate:ubiquinone oxidoreductase (RXN0-5258-Yeast)
   ubiquinone-6 + sn-glycerol 3-phosphate => ubiquinol-6 + glycerone phosphate  (cytosol)
   Genes: NODE_5087_length_8273_cov_46.838769_4

46. RXN-19916
   D-sedoheptulose 1-phosphate <=> glycerone phosphate + D-erythrose  (cytosol)
   Genes: NODE_42_length_169052_cov_52.594993_19

47. RXN-21405
   menaquinone-9 + sn-glycerol 3-phosphate => menaquinol-9 + glycerone phosphate  (cytosol)
   Genes: NODE_5087_length_8273_cov_46.838769_4

48. NADH:flavorubredoxin reductase (RXN-22001)
   NADH + 2 an oxidized flavorubredoxin => NAD+ + 2 a reduced flavorubredoxin + H+  (cytosol)
   Genes: (NODE_54_length_149201_cov_45.837227_110) or (NODE_130_length_98291_cov_46.737153_24)

49. 23S rRNA pseudouridine1911/1915/1917 synthase (RXN-11837)
   a 23S rRNA uridine1911/1915/1917 => a pseudouridine1911/1915/1917 in 23S rRNA  (cytosol)
   Genes: (NODE_373_length_58166_cov_45.539089_35) or (NODE_83_length_119917_cov_41.006516_48)

50. 4-phospho-D-tetronate 3-dehydrogenase (RXN-18600)
   4-phospho-D-threonate + NAD+ => glycerone phosphate + CO2 + NADH  (cytosol)
   Genes: NODE_54_length_149201_cov_45.837227_123

51. (R)-10-Hydroxystearate 10-hydro-lyase (OLEATE-HYDRATASE-RXN)
   (R)-10-Hydroxystearate => oleate + H2O  (cytosol)
   Genes: NODE_196_length_83039_cov_48.664622_35

52. phosphoenol pyruvate:protein phosphotransferase (2.7.3.9-RXN)
   phosphoenolpyruvate + an [HPr]-L-histidine => pyruvate + an [HPr protein]-Nπ-phospho-L-histidine  (cytosol)
   Genes: NODE_71_length_132419_cov_44.199775_114

53. CCA tRNA nucleotidyltransferase (TRNA-CYTIDYLYLTRANSFERASE-RXN)
   a tRNA precursor + 2 CTP + ATP => a tRNA containing a 3' CCA end + 3 diphosphate  (cytosol)
   Genes: NODE_373_length_58166_cov_45.539089_29

54. 23S rRNA m5C1962 methyltransferase (RXN-11602)
   S-adenosyl-L-methionine + a cytosine1962 in 23S rRNA => a 5-methylcytosine1962 in 23S rRNA + S-adenosyl-L-homocysteine + H+  (cytosol)
   Genes: NODE_54_length_149201_cov_45.837227_102

55. [acyl-carrier-protein] S-malonyltransferase (RXN-23752)
   a holo [CorC acyl-carrier protein] + malonyl-CoA => malonyl-[CorC acyl-carrier protein] + CoA  (cytosol)
   Genes: NODE_242_length_74186_cov_48.684734_52

56. RXN0-5244-yeast
   ubiquinone-6 + 2 H+ + 2 e- => ubiquinol-6  (cytosol)

57. RXN0-5244
   a ubiquinone + 2 H+ + 2 e- => a ubiquinol  (cytosol)

58. RXN-21404
   menaquinone-9 + 2 H+ + 2 e- => menaquinol-9  (cytosol)

59. tRNA (adenine22-N1)-methyltransferase (RXN-12472)
   S-adenosyl-L-methionine + an adenine22 in tRNA => N1-methyladenine22 in tRNA + S-adenosyl-L-homocysteine + H+  (cytosol)
   Genes: NODE_68_length_134166_cov_40.564033_86

60. TRANS-RXN0-234 (RXN0-5254)
   a menaquinone + 2 H+ + 2 e- => a menaquinol  (cytosol)

61. periplasmic serine endoprotease DegP (3.4.21.107-RXN)
   H2O + a protein => 2 a peptide + 2 H+  (cytosol)
   Genes: (NODE_242_length_74186_cov_48.684734_30) or (NODE_955_length_32967_cov_42.569731_9) or (NODE_130_length_98291_cov_46.737153_19)

62. RXN0-5259
   an electron-transfer quinone + 2 H+ + 2 e- => an electron-transfer quinol  (cytosol)

63. gyrase (5.99.1.3-RXN)
   a double stranded DNA + ATP => a negatively supercoiled DNA + ADP + phosphate  (cytosol)
   Genes: (NODE_68_length_134166_cov_40.564033_70) or (NODE_83_length_119917_cov_41.006516_118) or (NODE_83_length_119917_cov_41.006516_107)

64. β-lactamase (BETA-LACTAMASE-RXN)
   a β-lactam + H2O => a substituted β-amino acid + H+  (cytosol)
   Genes: NODE_356_length_60079_cov_43.987622_54

65. RXN-20894
   ampicillin + H2O => (4S)-2-[(S)-[(2R)-2-amino-2-phenylacetamido](carboxylato)methyl]-5,5-dimethyl-1,3-thiazolidine-4-carboxylate + H+  (cytosol)
   Genes: NODE_356_length_60079_cov_43.987622_54

66. uracil-DNA glycosylase (RXN0-2584)
   a uracil in DNA + H2O => a DNA containing an apurinic/apyrimidinic site + uracil  (cytosol)
   Genes: NODE_955_length_32967_cov_42.569731_7

67. AP endonuclease class I (4.2.99.18-RXN)
   a DNA containing an apurinic/apyrimidinic site => a DNA with 3'-terminal unsaturated sugar + a 5'-phospho-[DNA] + H+  (cytosol)
   Genes: (NODE_685_length_40192_cov_55.029549_5) or (NODE_42_length_169052_cov_52.594993_69)

68. DNA ligase (DNA-LIGASE-NAD+-RXN)
   a [DNA]-3'-hydroxyl + a 5'-phospho-[DNA] + NAD+ => a deoxyribonucleic acid + AMP + β-nicotinamide D-ribonucleotide + H+  (cytosol)
   Genes: NODE_93_length_115124_cov_39.524972_10

69. DNA polymerase (DNA-DIRECTED-DNA-POLYMERASE-RXN)
   a 2'-deoxyribonucleoside 5'-triphosphate + a deoxyribonucleic acid => diphosphate + a deoxyribonucleic acid  (cytosol)
   Genes: (NODE_409_length_54820_cov_40.098366_28) or (NODE_68_length_134166_cov_40.564033_9) or (NODE_1271_length_27083_cov_57.809050_10) or (NODE_242_length_74186_cov_48.684734_65) or (NODE_242_length_74186_cov_48.684734_6) or (NODE_2199_length_18010_cov_45.176664_15) or (NODE_169_length_88322_cov_50.502407_40) or (NODE_68_length_134166_cov_40.564033_25) or (NODE_71_length_132419_cov_44.199775_20)

70. DNA polymerase (RXN-20927)
   a 2'-deoxyribonucleoside 5'-triphosphate + a deoxyribonucleic acid => a deoxyribonucleic acid + 2 phosphate  (cytosol)
   Genes: (NODE_409_length_54820_cov_40.098366_28) or (NODE_68_length_134166_cov_40.564033_9) or (NODE_1271_length_27083_cov_57.809050_10) or (NODE_242_length_74186_cov_48.684734_65) or (NODE_242_length_74186_cov_48.684734_6) or (NODE_2199_length_18010_cov_45.176664_15) or (NODE_169_length_88322_cov_50.502407_40) or (NODE_68_length_134166_cov_40.564033_25) or (NODE_71_length_132419_cov_44.199775_20)

71. RXN-15047
   a deoxyribonucleic acid + H2O => a deoxyribonucleic acid + a 2'-deoxyribonucleoside 3'-monophosphate  (cytosol)
   Genes: NODE_91_length_116321_cov_56.815148_103

72. RXN-17918
   a [DNA ligase]-N6-(5'-adenylyl)-L-lysine + a 5'-phospho-[DNA] + 2 H+ => an adenosine-5'-diphospho-5'-[DNA] + a [DNA ligase]-L-lysine  (cytosol)

73. RXN-17919
   an adenosine-5'-diphospho-5'-[DNA] + a [DNA]-3'-hydroxyl => a deoxyribonucleic acid + AMP + H+  (cytosol)

74. RXN-17920
   NAD+ + a [DNA ligase]-L-lysine => a [DNA ligase]-N6-(5'-adenylyl)-L-lysine + β-nicotinamide D-ribonucleotide + 2 H+  (cytosol)

75. bifunctional DNA glycosylase (RXN0-2601)
   a pyrimidine base lesion in DNA + H2O <=> a [DNA]-3'-α,β-unsaturated aldehyde + a 5'-phospho-[DNA] + a modified nucleobase + H+  (cytosol)
   Genes: (NODE_685_length_40192_cov_55.029549_5) or (NODE_42_length_169052_cov_52.594993_69)

76. endonuclease IV (RXN-20410)
   a DNA containing an apurinic/apyrimidinic site + H2O => a 5'-deoxyribose-5-phosphate-[DNA] + a [DNA]-3'-hydroxyl + H+  (cytosol)
   Genes: NODE_206_length_80577_cov_41.410112_34

77. 3' → 5' exonuclease (3.1.11.2-RXN)
   a [DNA]-3'-hydroxyl + H2O => a [DNA]-3'-hydroxyl + a 2'-deoxyribonucleoside 5'-monophosphate  (cytosol)
   Genes: NODE_42_length_169052_cov_52.594993_51

78. ribonuclease III (3.1.26.3-RXN)
   RNase III mRNA processing substrate + 2 H2O => RNase III processing product mRNA + 2 an mRNA fragment  (cytosol)
   Genes: NODE_68_length_134166_cov_40.564033_52

79. acetyl-phosphate trimethylamine:thioredoxin disulfide oxidoreductase (N,N,N-trimethylglycine-forming) (1.21.4.4-RXN)
   glycine betaine + phosphate + a reduced thioredoxin + H+ => acetyl phosphate + trimethylamine + H2O + an oxidized thioredoxin  (cytosol)
   Genes: (NODE_68_length_134166_cov_40.564033_36) or (NODE_68_length_134166_cov_40.564033_37) or (NODE_68_length_134166_cov_40.564033_35) or (NODE_68_length_134166_cov_40.564033_34)

80. α-galactosidase (RXN-12088)
   an α-D-galactoside + H2O => α-D-galactopyranose + a non galactosylated galactose acceptor  (cytosol)
   Genes: NODE_356_length_60079_cov_43.987622_45

81. acetyl-phosphate methylamine:thioredoxin disulfide oxidoreductase (N-methylglycine-forming) (1.21.4.3-RXN)
   sarcosine + phosphate + a reduced thioredoxin + H+ => acetyl phosphate + methylamine + H2O + an oxidized thioredoxin  (cytosol)
   Genes: (NODE_68_length_134166_cov_40.564033_36) or (NODE_68_length_134166_cov_40.564033_37) or (NODE_68_length_134166_cov_40.564033_35) or (NODE_68_length_134166_cov_40.564033_34)

82. RXN-23257
   ATP + D-alanine + D-methionine => D-alanyl-D-methionine + phosphate + ADP + H+  (cytosol)
   Genes: NODE_130_length_98291_cov_46.737153_1

83. 2-dehydropantoate 2-reductase (RXN-22913)
   2-dehydropantoate + NADH + H+ => (S)-pantoate + NAD+  (cytosol)
   Genes: NODE_46_length_160920_cov_43.509924_69

84. tRNA m7G46 methyltransferase (TRNA-GUANINE-N7--METHYLTRANSFERASE-RXN)
   S-adenosyl-L-methionine + a guanine46 in tRNA => an N7-methylguanine46 in tRNA + S-adenosyl-L-homocysteine  (cytosol)
   Genes: NODE_1307_length_26596_cov_51.590370_6

85. 23S rRNA pseudouridine2605 synthase (RXN-11836)
   uridine2605 in 23S rRNA => a pseudouridine2605 in 23S rRNA  (cytosol)
   Genes: NODE_93_length_115124_cov_39.524972_9

86. α-galactosidase (RXN-17830)
   4-nitrophenyl-α-D-galactopyranoside + H2O => Galactose + 4-nitrophenol + H+  (cytosol)
   Genes: NODE_356_length_60079_cov_43.987622_45

87. RXN-14409
   aldehydo-D-galactose <=> Galactose  (cytosol)

88. 23S rRNA pseudouridine2604 synthase (RXN-11835)
   a uridine2604 in 23S rRNA => a pseudouridine2604 in 23S rRNA  (cytosol)
   Genes: NODE_93_length_115124_cov_39.524972_9

89. CTP:2,3,4-saturated L-phosphatidate cytidylyltransferase (RXN0-5515)
   CTP + a 2,3,4-saturated 1,2-diacyl-sn-glycerol 3-phosphate + H+ => diphosphate + a CDP-2,3,4-saturated-diacylglycerol  (cytosol)
   Genes: NODE_68_length_134166_cov_40.564033_13

90. RXN-20524
   CTP + a 1-acyl-2-arachidonoyl-sn-glycerol 3-phosphate + H+ => a CDP-1-acyl-2-arachidonoyl-glycerol + diphosphate  (cytosol)
   Genes: NODE_68_length_134166_cov_40.564033_13

91. galactosylgalactosylglucosylceramidase (3.2.1.47-RXN)
   a globotriosylceramide + H2O => a lactosylceramide + Galactose  (cytosol)
   Genes: NODE_356_length_60079_cov_43.987622_45

92. folate reductase (RXN-18357)
   a folate + NADPH + H+ => a 7,8-dihydrofolate + NADP+  (cytosol)
   Genes: NODE_68_length_134166_cov_40.564033_111

93. serine protease (3.4.21.53-RXN)
   a protein + 2 H2O + ATP => 2 a peptide + ADP + phosphate + 3 H+  (cytosol)
   Genes: (NODE_46_length_160920_cov_43.509924_88) or (NODE_46_length_160920_cov_43.509924_19)

94. proline aminopeptidase (3.4.11.9-RXN)
   a peptide with an N-terminal Xaa-L-proline + H2O => a proteinogenic amino acid + a peptide with an N-terminal L-proline + H+  (cytosol)
   Genes: NODE_685_length_40192_cov_55.029549_32

95. RXN-14904
   α-D-ribofuranose <=> β-D-ribofuranose  (cytosol)

96. aminopeptidase (3.4.11.1-RXN)
   a peptide with an N-terminal Xaa-L-proline + H2O => a proteinogenic amino acid + a peptide with an N-terminal L-proline + H+  (cytosol)
   Genes: (NODE_91_length_116321_cov_56.815148_54) or (NODE_685_length_40192_cov_55.029549_32)

97. acylaminoacyl-peptidase (ACYLAMINOACYL-PEPTIDASE-RXN)
   an N-acylated peptide + H2O => an N-acylated amino acid + a peptide  (cytosol)
   Genes: NODE_93_length_115124_cov_39.524972_56

98. RXN-22777
   aldehydo-D-glucose + L-lysine => N1-(1-deoxy-D-fructos-1-yl)-L-lysine + H2O + H+  (cytosol)

99. RXN-14883
   aldehydo-D-ribose <=> D-ribopyranose  (cytosol)

100. RXN-22287
   hydrosulfide <=> S2- + H+  (cytosol)

101. RXN-22775
   aldehydo-D-glucose + L-valine => N-(1-deoxy-D-fructos-1-yl)-L-valine + H2O  (cytosol)

102. RXN-22774
   aldehydo-D-glucose + L-leucine => N-(1-deoxy-D-fructos-1-yl)-L-leucine + H2O  (cytosol)

103. RXN-22790
   aldehydo-D-glucose + L-glutamine => N-(1-deoxy-D-fructos-1-yl)-L-glutamine + H2O  (cytosol)

104. pterin-4α-carbinolamine dehydratase (RXN-14206)
   a 4a-hydroxytetrahydrobiopterin => 6,7-dihydrobiopterin + H2O  (cytosol)
   Genes: NODE_356_length_60079_cov_43.987622_20

105. RXN-21230
   6,7-dihydrobiopterin => a 7,8-dihydrobiopterin  (cytosol)

106. RXN-10674
   an apo-AsbD acyl-carrier protein + CoA <=> adenosine 3',5'-bisphosphate + a holo-[AsbD acyl-carrier protein] + H+  (cytosol)
   Genes: NODE_93_length_115124_cov_39.524972_50

107. 3'(2'),5'-bisphosphate nucleotidase (325-BISPHOSPHATE-NUCLEOTIDASE-RXN)
   adenosine 3',5'-bisphosphate + H2O => phosphate + AMP  (cytosol)
   Genes: NODE_54_length_149201_cov_45.837227_15

108. RXN-22605
   (S)-lactate + H+ => (S)-lactic acid  (cytosol)

109. RXN-20459
   S-adenosyl-L-methionine <=> (R)-S-adenosyl-L-methionine  (cytosol)

110. ADAR1 (RXN-13997)
   H+ + an adenine34 in tRNA + H2O => a hypoxanthine 34 in tRNAs + ammonium  (cytosol)
   Genes: (NODE_242_length_74186_cov_48.684734_9) or (NODE_1307_length_26596_cov_51.590370_19)

111. RXN-17753
   carbamoyl phosphate => cyanate + phosphate + H+  (cytosol)

112. ribosylpyrimidine nucleosidase (RIBOSYLPYRIMIDINE-NUCLEOSIDASE-RXN)
   a pyrimidine nucleoside + H2O + H+ => a pyrimidine base + D-ribofuranose  (cytosol)
   Genes: NODE_441_length_52199_cov_46.335341_41

113. RXN-14882
   aldehydo-D-ribose <=> D-ribofuranose  (cytosol)

114. RXN-22388
   dihydrogen phosphate <=> phosphate + H+  (cytosol)

115. RXN-21000
   (6R)-L-erythro-6,7-dihydrobiopterin => L-erythro-7,8-dihydrobiopterin  (cytosol)

116. phosphopantetheinyl transferase (RXN-10994)
   an apo-[VibB aryl-carrier protein] + CoA => a holo-[VibB aryl-carrier protein] + adenosine 3',5'-bisphosphate + H+  (cytosol)
   Genes: NODE_93_length_115124_cov_39.524972_50

117. RXN-22286
   hydrosulfide + H+ <=> hydrogen sulfide  (cytosol)

118. endoribonuclease BN (3.1.26.11-RXN)
   a tRNA precursor + H2O => mature tRNA + a single-stranded oligoribonucleotide  (cytosol)
   Genes: (NODE_955_length_32967_cov_42.569731_30) or (NODE_355_length_60218_cov_50.968569_42)

119. neopullulanase (3.2.1.135-RXN)
   pullulan + H2O => panose  (cytosol)
   Genes: (NODE_169_length_88322_cov_50.502407_1) or (NODE_1307_length_26596_cov_51.590370_19)

120. RXN-16759
   an apo-[LYS2 L-2-aminoadipyl-carrier-protein] + CoA => adenosine 3',5'-bisphosphate + a holo-[LYS2 L-2-aminoadipyl-carrier-protein] + H+  (cytosol)
   Genes: NODE_93_length_115124_cov_39.524972_50

121. RXN-14408
   aldehydo-D-glucose <=> D-glucopyranose  (cytosol)

122. RXN-16765
   NADPH => 1,2-dihydro-β-NADP  (cytosol)

123. RXN-18031
   carbonic acid <=> hydrogencarbonate + H+  (cytosol)

124. RXN-18032
   hydrogencarbonate <=> carbonate + H+  (cytosol)

125. RXN-19659
   carbamate + H2O + H+ <=> ammonium + hydrogencarbonate  (cytosol)

126. RXN-22643
   glutathione + fumarate => S-(2-succinyl)-glutathione  (cytosol)

127. tripeptide aminopeptidase (3.4.11.4-RXN)
   a tripeptide + H2O => a proteinogenic amino acid + a dipeptide  (cytosol)
   Genes: (NODE_83_length_119917_cov_41.006516_79) or (NODE_355_length_60218_cov_50.968569_27)

128. dipeptidase 1 (3.4.13.19-RXN)
   H2O + a dipeptide => 2 a proteinogenic amino acid  (cytosol)
   Genes: (NODE_91_length_116321_cov_56.815148_93) or (NODE_92_length_115583_cov_42.311647_56)

129. RXN-11811
   ammonia + H+ <=> ammonium  (cytosol)

130. protein-(glutamine-N5) methyltransferase (RXN-14992)
   S-adenosyl-L-methionine + a [release factor]-L-glutamine => a [release factor]-N5-methyl-L-glutamine + S-adenosyl-L-homocysteine + H+  (cytosol)
   Genes: NODE_355_length_60218_cov_50.968569_18

131. RXN-14207
   phosphoenolpyruvate + dGDP + H+ => pyruvate + dGTP  (cytosol)
   Genes: NODE_65_length_136160_cov_47.507241_90

132. RXN0-7192
   biotin + ATP + H+ => biotinyl-5'-adenylate + diphosphate  (cytosol)

133. RXN-22002
   a [biotin carboxyl-carrier protein]-L-lysine + biotinyl-5'-adenylate => a [biotin carboxyl-carrier protein]-N6-biotinyl-L-lysine + AMP + 2 H+  (cytosol)

134. RXN-14192
   phosphoenolpyruvate + dADP + H+ => pyruvate + dATP  (cytosol)
   Genes: NODE_65_length_136160_cov_47.507241_90

135. RXN-14117
   phosphoenolpyruvate + GDP + H+ => pyruvate + GTP  (cytosol)
   Genes: NODE_65_length_136160_cov_47.507241_90

136. (S)-2-hydroxy-acid oxidase (S-2-HYDROXY-ACID-OXIDASE-RXN)
   dioxygen + an (S)-2-hydroxycarboxylate => hydrogen peroxide + a 2-oxo carboxylate  (cytosol)
   Genes: NODE_242_length_74186_cov_48.684734_36

137. peptidyl-tRNA hydrolase (AMINOCYL-TRNA-HYDROLASE-RXN)
   H2O + an N-modified aminoacyl-[tRNA] => an uncharged tRNA + an N-modified amino acid + H+  (cytosol)
   Genes: NODE_65_length_136160_cov_47.507241_67

138. L-asparaginyl-tRNAasn hydrolase (RXN-12460)
   an L-asparaginyl-[tRNAAsn] + H2O => L-asparagine + tRNAAsn + H+  (cytosol)
   Genes: NODE_65_length_136160_cov_47.507241_67

139. RXN-23528
   aldehydo-D-glucose + L-asparagine => N-(1-deoxy-D-fructos-1-yl)-L-asparagine + H2O  (cytosol)

140. N-(1-deoxy-D-fructos-1-yl)-L-asparaginase (RXN-23525)
   N-(1-deoxy-D-fructos-1-yl)-L-asparagine + H2O => N-(1-deoxy-D-fructos-1-yl)-L-aspartate + ammonium  (cytosol)
   Genes: NODE_93_length_115124_cov_39.524972_11

141. 16S rRNA m7G527 methyltransferase (RXN-11578)
   S-adenosyl-L-methionine + a guanine527 in 16S rRNA => S-adenosyl-L-homocysteine + an N7-methylguanine527 in 16S rRNA  (cytosol)
   Genes: NODE_1271_length_27083_cov_57.809050_18

142. exodeoxyribonuclease V (RXN0-2605)
   a double stranded DNA + H2O => a 5'-phosphooligonucleotide  (cytosol)
   Genes: NODE_65_length_136160_cov_47.507241_42

143. methionine aminopeptidase (3.4.11.18-RXN)
   a peptide with an N-terminal L-methionine + H2O => L-methionine + a peptide  (cytosol)
   Genes: (NODE_441_length_52199_cov_46.335341_5) or (NODE_338_length_61472_cov_45.197095_29)

144. tail-specific protease (3.4.21.102-RXN)
   a protein + H2O => 2 a peptide + 2 H+  (cytosol)
   Genes: (NODE_441_length_52199_cov_46.335341_48) or (NODE_441_length_52199_cov_46.335341_29)

145. 16S rRNA m62A1518,m62A1519 dimethyltransferase (RXN-11633)
   4 S-adenosyl-L-methionine + adenine1518/adenine1519 in 16S rRNA => N6-dimethyladenine1518/N6-dimethyladenine1519in 16S rRNA + 4 S-adenosyl-L-homocysteine + 4 H+  (cytosol)
   Genes: NODE_42_length_169052_cov_52.594993_93

146. N-carbamoyl-L-amino-acid hydrolase (3.5.1.87-RXN)
   an N-carbamoyl-L-amino acid + H2O + 2 H+ => an L-amino acid + ammonium + CO2  (cytosol)
   Genes: NODE_65_length_136160_cov_47.507241_116

147. SrtA (RXN-11146)
   H2O + a protein with LPXTG motif + a pentaglycine cross-bridge of peptidoglycan => a protein with LPXT carboxyl end attached to a pentaglycine cross-bridge of peptidoglycan + a peptide with an N-terminal glycine  (cytosol)
   Genes: NODE_42_length_169052_cov_52.594993_86

148. desulfoferrodoxin (1.15.1.2-RXN)
   superoxide + a reduced rubredoxin + 2 H+ <=> hydrogen peroxide + an oxidized rubredoxin  (cytosol)
   Genes: NODE_42_length_169052_cov_52.594993_85

149. diadenylate cyclase (RXN-14338)
   2 ATP => 2 diphosphate + cyclic di-3',5'-adenylate  (cytosol)
   Genes: NODE_92_length_115583_cov_42.311647_83

150. tRNA pseudouridine38-40 synthase (TRNA-PSEUDOURIDINE-SYNTHASE-I-RXN)
   a uridine38-40 in tRNA => a pseudouridine38-40 in tRNA  (cytosol)
   Genes: (NODE_2937_length_13980_cov_44.990664_7) or (NODE_441_length_52199_cov_46.335341_51)

151. ATP:sedoheptulose 7-phosphate (RXN-19915)
   ATP + D-sedoheptulose => ADP + D-sedoheptulose 1-phosphate + H+  (cytosol)
   Genes: NODE_42_length_169052_cov_52.594993_82

152. ATP-dependent Clp protease (3.4.21.92-RXN)
   a protein + ATP + 2 H2O => 2 a peptide + ADP + phosphate + 3 H+  (cytosol)
   Genes: (NODE_46_length_160920_cov_43.509924_86) or (NODE_271_length_69545_cov_38.920996_58)

153. FAD:protein FMN transferase (RXN-14461)
   FAD + a [protein]-L-threonine => a [protein]-FMN-L-threonine + AMP  (cytosol)
   Genes: NODE_92_length_115583_cov_42.311647_78

154. RXN-22608
   UDP-MurNAc-L-Ala-γ-D-Glu-meso-DAP + D-alanyl-D-lactate + ATP => UDP-N-acetyl-α-D-muramoyl-L-alanyl-γ-D-glutamyl-meso-2,6-diaminopimeloyl-D-alanyl-D-lactate + ADP + phosphate + H+  (cytosol)
   Genes: NODE_271_length_69545_cov_38.920996_52

155. RXN-22610
   UDP-N-acetyl-α-D-muramoyl-L-alanyl-γ-D-glutamyl-meso-2,6-diaminopimeloyl-D-alanyl-D-lactate + di-trans,octa-cis-undecaprenyl phosphate => Und-PP-MurNAc-L-Ala-γ-D-Glu-meso-DAP-D-Ala-D-Lac + UMP  (cytosol)
   Genes: NODE_409_length_54820_cov_40.098366_15

156. RXN-22611
   Und-PP-MurNAc-L-Ala-γ-D-Glu-meso-DAP-D-Ala-D-Lac + UDP-N-acetyl-α-D-glucosamine => Und-PP-[β-D-GlcNAc-(1→4)]-MurNAc-L-Ala-γ-D-Glu-meso-DAP-D-Ala-D-Lac + UDP + H+  (cytosol)
   Genes: NODE_42_length_169052_cov_52.594993_128

157. RXN-22613
   Und-PP-[β-D-GlcNAc-(1→4)]-MurNAc-L-Ala-γ-D-Glu-meso-DAP-D-Ala-D-Lac + H2O => ditrans,octacis-undecaprenyldiphospho-N-acetyl-(N-acetylglucosaminyl)muramate + L-alanyl-γ-D-glutamyl-meso-2,6-diaminopimeloyl-D-alanyl-D-lactate + H+  (cytosol)
   Genes: (NODE_338_length_61472_cov_45.197095_40) or (NODE_206_length_80577_cov_41.410112_20) or (NODE_92_length_115583_cov_42.311647_8) or (NODE_92_length_115583_cov_42.311647_57) or (NODE_169_length_88322_cov_50.502407_48) or (NODE_206_length_80577_cov_41.410112_15)

158. 23S rRNA m5U1939 methyltransferase (RXN-11601)
   S-adenosyl-L-methionine + a uracil1939 in 23S rRNA => a 5-methyluracil1939 in 23S rRNA + S-adenosyl-L-homocysteine + H+  (cytosol)
   Genes: (NODE_71_length_132419_cov_44.199775_120) or (NODE_242_length_74186_cov_48.684734_27) or (NODE_206_length_80577_cov_41.410112_79)

159. peptide deformylase (3.5.1.88-RXN)
   a [protein] N-terminal-formyl-L-methionine + H2O <=> an N-terminal L-methionyl-[protein] + formate  (cytosol)
   Genes: (NODE_271_length_69545_cov_38.920996_50) or (NODE_9100_length_4403_cov_41.148574_6)

160. formate dehydrogenase (NAD+, ferredoxin) (RXN-16835)
   2 formate + NAD+ + 2 an oxidized ferredoxin [iron-sulfur] cluster <=> 2 CO2 + NADH + H+ + 2 a reduced ferredoxin [iron-sulfur] cluster  (cytosol)
   Genes: NODE_610_length_43277_cov_52.903868_16

161. tRNA uridine 4-sulfurtransferase (RXN-18388)
   a [ThiI sulfur-carrier protein]-S-sulfanyl-L-cysteine + a uracil in tRNA + ATP + 2 a reduced ferredoxin [iron-sulfur] cluster + H+ => a 4-thiouracil in tRNA + a [ThiI sulfur-carrier protein]-L-cysteine + AMP + diphosphate + 2 an oxidized ferredoxin [iron-sulfur] cluster  (cytosol)
   Genes: NODE_206_length_80577_cov_41.410112_63

162. caffeoyl-CoA reductase-Etf complex (RXN-16702)
   (E)-caffeoyl-CoA + 2 NADH + 2 an oxidized ferredoxin [iron-sulfur] cluster => hydrocaffeoyl-CoA + 2 NAD+ + 2 a reduced ferredoxin [iron-sulfur] cluster  (cytosol)
   Genes: NODE_196_length_83039_cov_48.664622_31

163. RXN-20190
   4 a reduced ferredoxin [iron-sulfur] cluster + acetylene + 8 ATP + 8 H2O => 4 an oxidized ferredoxin [iron-sulfur] cluster + H2 + ethene + 8 ADP + 8 phosphate + 4 H+  (cytosol)
   Genes: NODE_71_length_132419_cov_44.199775_80

164. L-tartrate decarboxylase (TARTRATE-DECARBOXYLASE-RXN)
   L-tartrate + H+ => D-glycerate + CO2  (cytosol)
   Genes: NODE_92_length_115583_cov_42.311647_59

165. RXN-23716
   (3R)-oxaloglycolate + H+ => (2R)-tartronate semialdehyde + CO2  (cytosol)

166. DNA-cytosine methyltransferase (DNA-CYTOSINE-5--METHYLTRANSFERASE-RXN)
   S-adenosyl-L-methionine + a cytosine in DNA => a 5-methylcytosine in DNA + S-adenosyl-L-homocysteine + H+  (cytosol)
   Genes: NODE_610_length_43277_cov_52.903868_30

167. benzyl-alcohol dehydrogenase (RXN-22623)
   benzyl alcohol + NADP+ <=> benzaldehyde + NADPH + H+  (cytosol)
   Genes: (NODE_92_length_115583_cov_42.311647_2) or (NODE_206_length_80577_cov_41.410112_71)

168. 2-oxoglutarate reductase ((S)-2-hydroxyglutarate-forming) (RXN-16701)
   (S)-2-hydroxyglutarate + NAD+ <=> 2-oxoglutarate + NADH + H+  (cytosol)
   Genes: (NODE_92_length_115583_cov_42.311647_2) or (NODE_206_length_80577_cov_41.410112_71)

169. RXN-23775
   2-oxoglutarate + NADPH + H+ => (R)-2-hydroxyglutarate + NADP+  (cytosol)
   Genes: (NODE_92_length_115583_cov_42.311647_2) or (NODE_206_length_80577_cov_41.410112_71)